SRR9205634.asm1 (Gibbons-Lab/2021_microbiome_course_data): Transport, solvent extrusion
Organism: an organism or community that the file does not name
16 reactions and 7 genes.
The model file names no subsystems; reactions are grouped by the subsystem or pathway that their identifiers have in BiGG, VMH, KEGG or MetaCyc, so a group may be only a fragment of its pathway.

reaction | equation | compartment | EC | gene rule | PMID
APCt5: Ampicilin  transport out via proton antiport TtgABC system  cytoplasmexternal | Ampicillin [cytosol] + H+ [periplasm] -> Ampicillin [extracellular space] + H+ [cytosol] | several | - | k141_32_493 or (k141_24_45 and k141_32_71 and k141_45_119) | -
APCt6: Ampicilin  transport out via proton antiport TtgABC system  periplasmexternal | Ampicillin [periplasm] + H+ [periplasm] -> Ampicillin [extracellular space] + H+ [cytosol] | several | - | k141_32_493 or (k141_24_45 and k141_32_71 and k141_45_119) | -
CMt2ex: Chloramphenicol extrusion | Chloramphenicol [cytosol] + H+ [periplasm] -> Chloramphenicol [extracellular space] + H+ [cytosol] | several | - | k141_32_493 or (k141_24_45 and k141_32_71 and k141_45_119) | -
CMtexabc: Chloramphenicol extrusion via ABC system | ATP [cytosol] + Chloramphenicol [cytosol] + H2O [cytosol] -> ADP [cytosol] + Chloramphenicol [extracellular space] + H+ [cytosol] + Phosphate [cytosol] | several | - | k141_22_62 | -
FALDep: Formaldehyde extrusion pump | Formaldehyde [cytosol] + H+ [periplasm] -> Formaldehyde [extracellular space] + H+ [cytosol] | several | - | k141_24_47 and k141_32_71 | -
FALDtpp2: Formaldehyde extrusion  pp | Formaldehyde [cytosol] + H+ [periplasm] -> Formaldehyde [periplasm] + H+ [cytosol] | several | - | k141_32_538 | -
INDOLEt5: Indole transport out via proton antiport  cytosolexternal | H+ [periplasm] + Indole [cytosol] -> H+ [cytosol] + Indole [extracellular space] | several | - | k141_32_493 or (k141_24_45 and k141_32_71 and k141_45_119) | -
INDOLEt6: Indole transport out via proton antiport  periplasmexternal | H+ [periplasm] + Indole [periplasm] -> H+ [cytosol] + Indole [extracellular space] | several | - | k141_32_493 or (k141_24_45 and k141_32_71 and k141_45_119) | -
MXYLt5: M xylene  transport out via proton antiport  cytosolexternal | H+ [periplasm] + M-Xylene [cytosol] -> H+ [cytosol] + M-Xylene [extracellular space] | several | - | k141_32_493 or (k141_24_45 and k141_32_71 and k141_45_119) | -
MXYLt6: M xylene transport out via proton antiport  periplasmexternal | H+ [periplasm] + M-Xylene [periplasm] -> H+ [cytosol] + M-Xylene [extracellular space] | several | - | k141_32_493 or (k141_24_45 and k141_32_71 and k141_45_119) | -
PEALtabc: Phenylethanol extrusiont via ABC system | ATP [cytosol] + H2O [cytosol] + Phenylethyl alcohol [cytosol] -> ADP [cytosol] + H+ [cytosol] + Phenylethyl alcohol [extracellular space] + Phosphate [cytosol] | several | - | k141_22_62 | -
PXYLt5: P xylene  transport out via proton antiport  cytosolexternal | H+ [periplasm] + P-methyltoluene [cytosol] -> H+ [cytosol] + P-methyltoluene [extracellular space] | several | - | k141_32_493 or (k141_24_45 and k141_32_71 and k141_45_119) | -
PXYLt6: P xylene transport out via proton antiport  periplasmexternal | H+ [periplasm] + P-methyltoluene [periplasm] -> H+ [cytosol] + P-methyltoluene [extracellular space] | several | - | k141_32_493 or (k141_24_45 and k141_32_71 and k141_45_119) | -
TOLt5: Toluene  transport out via proton antiport  cytosolexternal | H+ [periplasm] + Toluene [cytosol] -> H+ [cytosol] + Toluene [extracellular space] | several | - | k141_32_493 or (k141_24_45 and k141_32_71 and k141_45_119) | -
TOLt6: Toluene transport out via proton antiport  periplasmexternal | H+ [periplasm] + Toluene [periplasm] -> H+ [cytosol] + Toluene [extracellular space] | several | - | k141_32_493 or (k141_24_45 and k141_32_71 and k141_45_119) | -
TTRCYCt5: Tetracycline transport via TtgABC  system | H+ [periplasm] + Tetracycline [cytosol] -> H+ [cytosol] + Tetracycline [extracellular space] | several | - | k141_32_493 or (k141_24_45 and k141_32_71 and k141_45_119) | -